Pathway: Nucleotide metabolism - Koleobacter methoxysyntrophicus
KEGG pathway kme01232
Organism: Koleobacter methoxysyntrophicus (Prokaryotes > Bacteria > Clostridia > Koleobacter)
The steps and any description are KEGG's general ones. This genome's genes are matched to them by orthology.
Class: Pathway map

Guanine ribonucleotide biosynthesis, IMP => GDP,GTP (module M00050, complete in this genome)
1) IMP => Xanthosine 5'-phosphate. IMP + NAD+ + H2O <=> Xanthosine 5'-phosphate + NADH + H+ (R01130, EC 1.1.1.205). Catalysed by IMP dehydrogenase: guaB_1 (H0A61_00641).
2) Xanthosine 5'-phosphate => GMP. ATP + Xanthosine 5'-phosphate + Ammonia <=> AMP + Diphosphate + GMP (R01230, EC 6.3.5.2). Catalysed by GMP synthase (glutamine-hydrolysing): guaA (H0A61_01719). Alternatively: ATP + Xanthosine 5'-phosphate + L-Glutamine + H2O <=> AMP + Diphosphate + GMP + L-Glutamate (R01231, EC 6.3.5.2). Catalysed by GMP synthase (glutamine-hydrolysing): guaA.
3) GMP <=> GDP. ATP + GMP <=> ADP + GDP (R00332, EC 2.7.4.8). Catalysed by guanylate kinase: gmk (H0A61_02194).
4) GDP <=> GTP. ATP + GDP <=> ADP + GTP (R00330, EC 2.7.4.6). Catalysed by nucleoside-diphosphate kinase: ndk (H0A61_02518).

Pyrimidine ribonucleotide biosynthesis, UMP => UDP/UTP,CDP/CTP (module M00052, complete in this genome)
1) UMP <=> UDP. ATP + UMP <=> ADP + UDP (R00158, EC 2.7.4.22). Catalysed by uridylate kinase: pyrH (H0A61_02301).
2) UDP <=> UTP. ATP + UDP <=> ADP + UTP (R00156, EC 2.7.4.6). Catalysed by nucleoside-diphosphate kinase: ndk.
3) UTP => CTP. ATP + UTP + Ammonia <=> ADP + Orthophosphate + CTP (R00571, EC 6.3.4.2). Catalysed by CTP synthase: pyrG (H0A61_01134). Alternatively: ATP + UTP + L-Glutamine + H2O <=> ADP + Orthophosphate + CTP + L-Glutamate (R00573, EC 6.3.4.2). Catalysed by CTP synthase: pyrG.
4) CTP <=> CDP. ATP + CDP <=> ADP + CTP (R00570, EC 2.7.4.6). Catalysed by nucleoside-diphosphate kinase: ndk.

Adenine ribonucleotide biosynthesis, IMP => ADP,ATP (module M00049, complete in this genome)
1) IMP => N6-(1,2-Dicarboxyethyl)-AMP. GTP + IMP + L-Aspartate <=> GDP + Orthophosphate + N6-(1,2-Dicarboxyethyl)-AMP (R01135, EC 6.3.4.4). Catalysed by adenylosuccinate synthase: purA (H0A61_01026).
2) N6-(1,2-Dicarboxyethyl)-AMP => AMP. N6-(1,2-Dicarboxyethyl)-AMP <=> Fumarate + AMP (R01083, EC 4.3.2.2). Catalysed by adenylosuccinate lyase: purB (H0A61_02530).
3) AMP <=> ADP. ATP + AMP <=> 2 ADP (R00127, EC 2.7.4.3). Catalysed by adenylate kinase: adk (H0A61_01345).
4) ADP <=> ATP. ATP + NDP <=> ADP + Nucleoside triphosphate (R00331, EC 2.7.4.6). Catalysed by nucleoside-diphosphate kinase: ndk.

Deoxyribonucleotide biosynthesis, ADP/GDP/CDP/UDP => dATP/dGTP/dCTP/dUTP (module M00053, partly present)
1) ADP => dADP. dADP + Thioredoxin disulfide + H2O <=> Thioredoxin + ADP (R02017, EC 1.17.4.1). Catalysed by ribonucleoside-diphosphate reductase alpha chain: nrdZ (H0A61_01285).
2) dADP <=> dATP. ATP + dADP <=> ADP + dATP (R01137, EC 2.7.4.6). Catalysed by nucleoside-diphosphate kinase: ndk.
3) New starting compound: GDP => dGDP. dGDP + Thioredoxin disulfide + H2O <=> GDP + Thioredoxin (R02019, EC 1.17.4.1). Catalysed by ribonucleoside-diphosphate reductase alpha chain: nrdZ.
4) dGDP <=> dGTP. ATP + dGDP <=> ADP + dGTP (R01857, EC 2.7.4.6). Catalysed by nucleoside-diphosphate kinase: ndk.
5) New starting compound: CDP => dCDP. dCDP + Thioredoxin disulfide + H2O <=> Thioredoxin + CDP (R02024, EC 1.17.4.1). Catalysed by ribonucleoside-diphosphate reductase alpha chain: nrdZ.
6) dCDP <=> dCTP. ATP + dCDP <=> ADP + dCTP (R02326, EC 2.7.4.6). Catalysed by nucleoside-diphosphate kinase: ndk.
7) New starting compound: UDP <=> dUDP. dUDP + Thioredoxin disulfide + H2O <=> Thioredoxin + UDP (R02018, EC 1.17.4.1). Catalysed by ribonucleoside-diphosphate reductase alpha chain: nrdZ.
8) dUDP <=> dUTP. ATP + dUDP <=> ADP + dUTP (R02331, EC 2.7.4.6). Catalysed by nucleoside-diphosphate kinase: ndk.

Pyrimidine deoxyribonucleotide biosynthesis, UDP => dTTP (module M00938, partly present)
1) UDP <=> dUDP. Reaction R02018 (nrdZ), as in step 7 of module M00053.
2) dUDP <=> dUTP. Reaction R02331 (ndk), as in step 8 of module M00053.
3) dUTP => dUMP. dUTP + H2O <=> dUMP + Diphosphate (R02100, EC 3.6.1.23). Catalysed by dUTP diphosphatase: dut (H0A61_02326).
4) dUMP => dTMP. 5,10-Methylenetetrahydrofolate + dUMP + NADPH + H+ <=> Tetrahydrofolate + dTMP + NADP+ (R06613, EC 2.1.1.148). Catalysed by thymidylate synthase (FAD): thyX (H0A61_01300).
5) dTMP => dTDP. ATP + dTMP <=> ADP + dTDP (R02094, EC 2.7.4.9). Catalysed by dTMP kinase: tmk (H0A61_00896).
6) dTDP <=> dTTP. ATP + dTDP <=> ADP + dTTP (R02093, EC 2.7.4.6). Catalysed by nucleoside-diphosphate kinase: ndk.

Adenine ribonucleotide degradation, AMP => Urate (module M00958, partly present)
1) AMP => IMP. Reaction R00181. No gene is listed for this step.
2) IMP => Inosine. IMP + H2O <=> Inosine + Orthophosphate (R01126, EC 3.1.3.5). Catalysed by 5'/3'-nucleotidase: surE (H0A61_02527).
3) From the substrate of step 1: AMP => Adenosine. AMP + H2O <=> Adenosine + Orthophosphate (R00183, EC 3.1.3.5). Catalysed by 5'/3'-nucleotidase: surE.
4) Adenosine => Inosine. Adenosine + H2O <=> Inosine + Ammonia (R01560, EC 3.5.4.4). Catalysed by purine-nucleoside/S-methyl-5'-thioadenosine phosphorylase / adenosine deaminase: H0A61_02132.
5) Inosine <=> Hypoxanthine. Inosine + Orthophosphate <=> Hypoxanthine + alpha-D-Ribose 1-phosphate (R01863, EC 2.4.2.1). Catalysed by purine-nucleoside phosphorylase: punA (H0A61_02473); purine-nucleoside/S-methyl-5'-thioadenosine phosphorylase / adenosine deaminase: H0A61_02132.
6) Hypoxanthine => Xanthine. Hypoxanthine + NAD+ + H2O <=> Xanthine + NADH + H+ (R01768, EC 1.17.1.4). Catalysed by xanthine dehydrogenase FAD-binding subunit: cutM_1 (H0A61_00456), cutM_3 (H0A61_01438).
7) Xanthine => Urate. Xanthine + NAD+ + H2O <=> Urate + NADH + H+ (R02103, EC 1.17.1.4). Catalysed by xanthine dehydrogenase FAD-binding subunit: cutM_1, cutM_3.

Guanine ribonucleotide degradation, GMP => Urate (module M00959, partly present)
1) GMP => Guanosine. GMP + H2O <=> Guanosine + Orthophosphate (R01227, EC 3.1.3.5). Catalysed by 5'/3'-nucleotidase: surE.
2) Guanosine <=> Guanine. Guanosine + Orthophosphate <=> Guanine + alpha-D-Ribose 1-phosphate (R02147, EC 2.4.2.1). Catalysed by purine-nucleoside phosphorylase: punA; purine-nucleoside/S-methyl-5'-thioadenosine phosphorylase / adenosine deaminase: H0A61_02132.
3) Guanine => Xanthine. Reaction R01676. No gene is listed for this step.
4) Xanthine => Urate. Reaction R02103 (cutM_1, cutM_3), as in step 7 of module M00958.

Further reactions
Adenine <=> AMP. AMP + Diphosphate <=> Adenine + 5-Phospho-alpha-D-ribose 1-diphosphate (R00190, EC 2.4.2.7). Catalysed by adenine phosphoribosyltransferase: apt_2 (H0A61_02386).
Hypoxanthine => IMP. IMP + Diphosphate <=> Hypoxanthine + 5-Phospho-alpha-D-ribose 1-diphosphate (R01132, EC 2.4.2.8). Catalysed by hypoxanthine phosphoribosyltransferase: hpt (H0A61_00783).
dGTP => Deoxyguanosine. dGTP + H2O <=> Deoxyguanosine + Triphosphate (R01856, EC 3.1.5.1). Catalysed by dGTPase: dgt (H0A61_02600).
dGMP => Deoxyguanosine. dGMP + H2O <=> Deoxyguanosine + Orthophosphate (R01968, EC 3.1.3.5). Catalysed by 5'/3'-nucleotidase: surE.
Deoxyguanosine <=> Guanine. Deoxyguanosine + Orthophosphate <=> Guanine + 2-Deoxy-D-ribose 1-phosphate (R01969, EC 2.4.2.1). Catalysed by purine-nucleoside phosphorylase: punA.
Guanine => GMP. GMP + Diphosphate <=> Guanine + 5-Phospho-alpha-D-ribose 1-diphosphate (R01229, EC 2.4.2.8). Catalysed by hypoxanthine phosphoribosyltransferase: hpt.
dGMP <=> dGDP. ATP + dGMP <=> ADP + dGDP (R02090, EC 2.7.4.8). Catalysed by guanylate kinase: gmk.
Cytosine => Uracil. Cytosine + H2O <=> Uracil + Ammonia (R00974, EC 3.5.4.1). Catalysed by cytosine/creatinine deaminase: codA (H0A61_00458).
Uracil => UMP. UMP + Diphosphate <=> Uracil + 5-Phospho-alpha-D-ribose 1-diphosphate (R00966, EC 2.4.2.9). Catalysed by uracil phosphoribosyltransferase: upp (H0A61_00662); pyrimidine operon attenuation protein / uracil phosphoribosyltransferase: pyrR (H0A61_02186).
UMP => Uridine. UMP + H2O <=> Uridine + Orthophosphate (R00963, EC 3.1.3.5). Catalysed by 5'/3'-nucleotidase: surE.
Uridine => UMP. ATP + Uridine <=> ADP + UMP (R00964, EC 2.7.1.48). Catalysed by uridine kinase: thrZ_1 (H0A61_00083).
Uridine => UMP. GTP + Uridine <=> GDP + UMP (R00968, EC 2.7.1.48). Catalysed by uridine kinase: thrZ_1.
Uridine <=> Uracil. Uridine + Orthophosphate <=> Uracil + alpha-D-Ribose 1-phosphate (R01876, EC 2.4.2.2). Catalysed by pyrimidine-nucleoside phosphorylase: pdp (H0A61_00065).
CMP => Cytidine. CMP + H2O <=> Cytidine + Orthophosphate (R00511, EC 3.1.3.5). Catalysed by 5'/3'-nucleotidase: surE.
Cytidine => CMP. ATP + Cytidine <=> ADP + CMP (R00513, EC 2.7.1.48). Catalysed by uridine kinase: thrZ_1.
CMP <=> CDP. ATP + CMP <=> ADP + CDP (R00512, EC 2.7.4.25). Catalysed by CMP/dCMP kinase: cmk (H0A61_02513).
Cytidine => CMP. GTP + Cytidine <=> GDP + CMP (R00517, EC 2.7.1.48). Catalysed by uridine kinase: thrZ_1.
Cytidine => Uridine. Cytidine + H2O <=> Uridine + Ammonia (R01878, EC 3.5.4.5). Catalysed by cytidine deaminase: cdd (H0A61_00064).
Cytidine <=> Cytosine. Cytidine + Orthophosphate <=> Cytosine + alpha-D-Ribose 1-phosphate (R02296, EC 2.4.2.2). Catalysed by pyrimidine-nucleoside phosphorylase: pdp.
dCMP => dUMP. dCMP + H2O <=> dUMP + Ammonia (R01663, EC 3.5.4.12). Catalysed by dCMP deaminase: ribD_1 (H0A61_00661).
dUMP => dUDP. ATP + dUMP <=> ADP + dUDP (R02098, EC 2.7.4.9). Catalysed by dTMP kinase: tmk.
dUMP => Deoxyuridine. dUMP + H2O <=> Deoxyuridine + Orthophosphate (R02102, EC 3.1.3.5). Catalysed by 5'/3'-nucleotidase: surE.
Deoxyuridine => dUMP. ATP + Deoxyuridine <=> ADP + dUMP (R02099, EC 2.7.1.21). Catalysed by thymidine kinase: tdk_1 (H0A61_02940), tdk_2 (H0A61_02951).
dCMP => Deoxycytidine. dCMP + H2O <=> Deoxycytidine + Orthophosphate (R01664, EC 3.1.3.5). Catalysed by 5'/3'-nucleotidase: surE.
dCMP <=> dCDP. ATP + dCMP <=> ADP + dCDP (R01665, EC 2.7.4.25). Catalysed by CMP/dCMP kinase: cmk.
Deoxycytidine => Deoxyuridine. Deoxycytidine + H2O <=> Deoxyuridine + Ammonia (R02485, EC 3.5.4.5). Catalysed by cytidine deaminase: cdd.
dTMP => Thymidine. dTMP + H2O <=> Thymidine + Orthophosphate (R01569, EC 3.1.3.5). Catalysed by 5'/3'-nucleotidase: surE.
Thymidine => dTMP. ATP + Thymidine <=> ADP + dTMP (R01567, EC 2.7.1.21). Catalysed by thymidine kinase: tdk_1, tdk_2.
Thymidine <=> Thymine. Thymidine + Orthophosphate <=> Thymine + 2-Deoxy-D-ribose 1-phosphate (R01570, EC 2.4.2.2). Catalysed by pyrimidine-nucleoside phosphorylase: pdp.
dTTP => dTMP. dTTP + H2O <=> dTMP + Diphosphate (R11323, EC 3.6.1.-). Catalysed by nucleoside triphosphate pyrophosphatase: maf (H0A61_01898).
Adenosine <=> Adenine. Adenosine + Orthophosphate <=> Adenine + alpha-D-Ribose 1-phosphate (R01561, EC 2.4.2.1). Catalysed by purine-nucleoside phosphorylase: punA; purine-nucleoside/S-methyl-5'-thioadenosine phosphorylase / adenosine deaminase: H0A61_02132.
Xanthine => Xanthosine 5'-phosphate. Xanthosine 5'-phosphate + Diphosphate <=> Xanthine + 5-Phospho-alpha-D-ribose 1-diphosphate (R02142, EC 2.4.2.8). Catalysed by hypoxanthine phosphoribosyltransferase: hpt.
Xanthosine 5'-phosphate => Xanthosine. Xanthosine 5'-phosphate + H2O <=> Xanthosine + Orthophosphate (R02719, EC 3.1.3.5). Catalysed by 5'/3'-nucleotidase: surE.
Xanthosine <=> Xanthine. Xanthosine + Orthophosphate <=> Xanthine + alpha-D-Ribose 1-phosphate (R02297, EC 2.4.2.1). Catalysed by purine-nucleoside phosphorylase: punA.
ATP => ADP. ATP + H2O <=> ADP + Orthophosphate (R00086, EC 3.6.1.15). Catalysed by nucleoside-triphosphatase: H0A61_01234.
UTP => UMP. UTP + H2O <=> UMP + Diphosphate (R00662, EC 3.6.1.-). Catalysed by nucleoside triphosphate pyrophosphatase: maf.
CTP => CMP. CTP + H2O <=> CMP + Diphosphate (R00515, EC 3.6.1.-). Catalysed by nucleoside triphosphate pyrophosphatase: maf.
XTP => Xanthosine 5'-phosphate. XTP + H2O <=> Xanthosine 5'-phosphate + Diphosphate (R02720, EC 3.6.1.66). Catalysed by XTP/dITP diphosphohydrolase: rdgB (H0A61_02832).
dIDP <=> dITP. ATP + dIDP <=> ADP + dITP (R03530, EC 2.7.4.6). Catalysed by nucleoside-diphosphate kinase: ndk.
dITP => 2'-Deoxyinosine 5'-phosphate. dITP + H2O <=> 2'-Deoxyinosine 5'-phosphate + Diphosphate (R03531, EC 3.6.1.66). Catalysed by XTP/dITP diphosphohydrolase: rdgB.
2'-Deoxyinosine 5'-phosphate => Deoxyinosine. 2'-Deoxyinosine 5'-phosphate + H2O <=> Deoxyinosine + Orthophosphate (R12958, EC 3.1.3.5). Catalysed by 5'/3'-nucleotidase: surE.
Deoxyinosine <=> Hypoxanthine. Deoxyinosine + Orthophosphate <=> Hypoxanthine + 2-Deoxy-D-ribose 1-phosphate (R02748, EC 2.4.2.1). Catalysed by purine-nucleoside phosphorylase: punA.
IDP <=> ITP. ATP + IDP <=> ADP + ITP (R00722, EC 2.7.4.6). Catalysed by nucleoside-diphosphate kinase: ndk.
dAMP <=> dADP. ATP + dAMP <=> ADP + dADP (R01547, EC 2.7.4.3). Catalysed by adenylate kinase: adk.
dAMP => Deoxyadenosine. dAMP + H2O <=> Deoxyadenosine + Orthophosphate (R02088, EC 3.1.3.5). Catalysed by 5'/3'-nucleotidase: surE.
Deoxyadenosine <=> Adenine. Deoxyadenosine + Orthophosphate <=> Adenine + 2-Deoxy-D-ribose 1-phosphate (R02557, EC 2.4.2.1). Catalysed by purine-nucleoside phosphorylase: punA.

Modules complete in this genome
Adenine ribonucleotide biosynthesis, IMP => ADP,ATP (M00049)
Guanine ribonucleotide biosynthesis, IMP => GDP,GTP (M00050)
Pyrimidine ribonucleotide biosynthesis, UMP => UDP/UTP,CDP/CTP (M00052)
